filtered-Reactions.tbl (DriesClose/Validation-PaRMMoSaHN): glycine betaine degradation III
Organism: an organism or community that the file does not name
5 reactions and 2 genes.

- L-Serine → Pyruvate + NH3 in the cytosol. L-serine ammonia-lyase (EC 4.3.1.17, 4.2.1.13), encoded by EGBHEG_21715.
- L-Serine ⇌ H2O + Dehydroalanine in the cytosol. L-Serine hydro-lyase (deaminating) (EC 4.3.1.17, 4.2.1.13), encoded by EGBHEG_21715.
- H2O + Dehydroalanine → Pyruvate + NH3 in the cytosol. 2-Aminoacrylate aminohydrolase (EC 4.3.1.17, 4.2.1.13), encoded by EGBHEG_21715.
- H2O + Glycine + 5-10-Methylenetetrahydrofolate ⇌ L-Serine + Tetrahydrofolate in the cytosol. 5,10-Methylenetetrahydrofolate:glycine hydroxymethyltransferase (EC 2.1.2.1), encoded by EGBHEG_00590.
- L-Serine + H4MPT → H2O + Glycine + 5,10-Methylenetetrahydromethanopterin in the cytosol. 5,10-methylenetetrahydromethanopterin:glycine hydroxymethyltransferase (EC 2.1.2.1), encoded by EGBHEG_00590.

Genes: EGBHEG_21715, EGBHEG_00590